Carbapenem biosynthesis - Paenibacillus sp. FSL R5-0912
KEGG pathway paeq00332
Organism: Paenibacillus sp. FSL R5-0912 (Prokaryotes > Bacteria > Bacilli > Paenibacillus)
Derived from the reference map by orthology, which does not show that the pathway is active here.
Class: Metabolism > Biosynthesis of other secondary metabolites

## Reactions
* L-Glutamate => L-Glutamyl 5-phosphate. ATP + L-Glutamate <=> ADP + L-Glutamyl 5-phosphate (R00239, EC 2.7.2.11). Catalysed by glutamate 5-kinase: R50912_21645.
* L-Glutamyl 5-phosphate => L-Glutamate 5-semialdehyde. L-Glutamate 5-semialdehyde + Orthophosphate + NADP+ <=> L-Glutamyl 5-phosphate + NADPH + H+ (R03313, EC 1.2.1.41). Catalysed by glutamate-5-semialdehyde dehydrogenase: proA (R50912_21650).
